A KEGG organism pathway
Organism: Ischnura elegans (blue-tailed damselfly) (Eukaryotes > Animals > Insects > other Insecta)
Genes are placed on KEGG's reference pathway by orthology. The organism may not use every step.

[Reaction sequence 1]
1) beta-D-Glucose 6-phosphate <=> D-Glucono-1,5-lactone 6-phosphate. beta-D-Glucose 6-phosphate + NADP+ <=> D-Glucono-1,5-lactone 6-phosphate + NADPH + H+ (R02736, EC 1.1.1.363, 1.1.1.49). Catalysed by glucose-6-phosphate 1-dehydrogenase: Zw (124171757). Alternatively: beta-D-Glucose 6-phosphate + NAD+ <=> D-Glucono-1,5-lactone 6-phosphate + NADH + H+ (R10907, EC 1.1.1.363). Catalysed by glucose-6-phosphate 1-dehydrogenase: Zw.
2) D-Glucono-1,5-lactone 6-phosphate <=> 6-Phospho-D-gluconate. D-Glucono-1,5-lactone 6-phosphate + H2O <=> 6-Phospho-D-gluconate (R02035, EC 3.1.1.31). Catalysed by 6-phosphogluconolactonase: Pgls (124164199).
3) 6-Phospho-D-gluconate <=> D-Ribulose 5-phosphate. 6-Phospho-D-gluconate + NADP+ <=> D-Ribulose 5-phosphate + CO2 + NADPH + H+ (R01528, EC 1.1.1.44). Catalysed by 6-phosphogluconate dehydrogenase: Pgd (124163641). Alternatively: 6-Phospho-D-gluconate + NAD+ <=> D-Ribulose 5-phosphate + CO2 + NADH + H+ (R10221, EC 1.1.1.343). Catalysed by 6-phosphogluconate dehydrogenase: Pgd.
4) D-Ribulose 5-phosphate <=> D-Xylulose 5-phosphate (R01529, EC 5.1.3.1). Catalysed by ribulose-phosphate 3-epimerase: Rpe (124162286).
5) From the product of step 3: D-Ribulose 5-phosphate <=> D-Ribose 5-phosphate. D-Ribose 5-phosphate <=> D-Ribulose 5-phosphate (R01056, EC 5.3.1.6). Catalysed by ribose 5-phosphate isomerase A: Rpi (124155327).
6) D-Ribose 5-phosphate + D-Xylulose 5-phosphate <=> Sedoheptulose 7-phosphate + D-Glyceraldehyde 3-phosphate. Sedoheptulose 7-phosphate + D-Glyceraldehyde 3-phosphate <=> D-Ribose 5-phosphate + D-Xylulose 5-phosphate (R01641, EC 2.2.1.1). Catalysed by transketolase: 124170731.
7) Sedoheptulose 7-phosphate + D-Glyceraldehyde 3-phosphate <=> D-Erythrose 4-phosphate + D-Fructose 6-phosphate (R08575, EC 2.2.1.2). Catalysed by transaldolase: Taldo (124162041).
8) D-Erythrose 4-phosphate + D-Xylulose 5-phosphate <=> D-Fructose 6-phosphate + D-Glyceraldehyde 3-phosphate. D-Fructose 6-phosphate + D-Glyceraldehyde 3-phosphate <=> D-Erythrose 4-phosphate + D-Xylulose 5-phosphate (R01067, EC 2.2.1.1). Catalysed by transketolase: 124170731.
9) D-Fructose 6-phosphate <=> alpha-D-Glucose 6-phosphate. alpha-D-Glucose 6-phosphate <=> D-Fructose 6-phosphate (R13199, EC 5.3.1.9). Catalysed by glucose-6-phosphate isomerase: Pgi (124155409).
10) alpha-D-Glucose 6-phosphate <=> beta-D-Glucose 6-phosphate (R02739, EC 5.1.3.15, 5.3.1.9). Catalysed by glucose-6-phosphate 1-epimerase: 124168973; glucose-6-phosphate isomerase: Pgi.

[Reaction sequence 2 (genes listed for only part of it)]
1) CO2 + D-Ribulose 1,5-bisphosphate <=> 3-Phospho-D-glycerate. Reaction R00024. No gene is listed for this step.
2) 3-Phospho-D-glycerate <=> 3-Phospho-D-glyceroyl phosphate. ATP + 3-Phospho-D-glycerate <=> ADP + 3-Phospho-D-glyceroyl phosphate (R01512, EC 2.7.2.3). Catalysed by phosphoglycerate kinase: Pgk (124153836).
3) 3-Phospho-D-glyceroyl phosphate <=> D-Glyceraldehyde 3-phosphate. D-Glyceraldehyde 3-phosphate + Orthophosphate + NAD+ <=> 3-Phospho-D-glyceroyl phosphate + NADH + H+ (R01061, EC 1.2.1.12). Catalysed by glyceraldehyde 3-phosphate dehydrogenase (phosphorylating): 124168412, 124170969.
4) D-Glyceraldehyde 3-phosphate <=> Glycerone phosphate (R01015, EC 5.3.1.1). Catalysed by triosephosphate isomerase (TIM): Tpi (124163466).
5) D-Glyceraldehyde 3-phosphate + Glycerone phosphate <=> D-Fructose 1,6-bisphosphate. D-Fructose 1,6-bisphosphate <=> Glycerone phosphate + D-Glyceraldehyde 3-phosphate (R01068, EC 4.1.2.13). Catalysed by fructose-bisphosphate aldolase, class I: LOC124155971 (124155971).
6) D-Fructose 1,6-bisphosphate <=> D-Fructose 6-phosphate. D-Fructose 1,6-bisphosphate + H2O <=> D-Fructose 6-phosphate + Orthophosphate (R00762, EC 3.1.3.11). Catalysed by fructose-1,6-bisphosphatase I: fbp (124167297).
7) D-Fructose 6-phosphate + D-Glyceraldehyde 3-phosphate <=> D-Erythrose 4-phosphate + D-Xylulose 5-phosphate. Reaction R01067 (124170731), as in step 8 of reaction sequence 1.
8) D-Erythrose 4-phosphate + Glycerone phosphate <=> Sedoheptulose 1,7-bisphosphate. Sedoheptulose 1,7-bisphosphate <=> Glycerone phosphate + D-Erythrose 4-phosphate (R01829, EC 4.1.2.13). Catalysed by fructose-bisphosphate aldolase, class I: LOC124155971.
9) From the product of step 7: D-Erythrose 4-phosphate + D-Fructose 6-phosphate <=> Sedoheptulose 7-phosphate + D-Glyceraldehyde 3-phosphate. Reaction R08575 (Taldo), as in step 7 of reaction sequence 1.
10) From the product of step 8: Sedoheptulose 1,7-bisphosphate <=> Sedoheptulose 7-phosphate. Reaction R01845. No gene is listed for this step.
11) Sedoheptulose 7-phosphate + D-Glyceraldehyde 3-phosphate <=> D-Ribose 5-phosphate + D-Xylulose 5-phosphate. Reaction R01641 (124170731), as in step 6 of reaction sequence 1.
12) D-Ribose 5-phosphate <=> D-Ribulose 5-phosphate. Reaction R01056 (Rpi), as in step 5 of reaction sequence 1.
13) From the product of step 11: D-Xylulose 5-phosphate <=> D-Ribulose 5-phosphate. Reaction R01529 (Rpe), as in step 4 of reaction sequence 1.
14) D-Ribulose 5-phosphate <=> D-Ribulose 1,5-bisphosphate. Reaction R01523. No gene is listed for this step.

[Further reactions]
- Acetyl-CoA <=> Malonyl-CoA. ATP + Acetyl-CoA + HCO3- <=> ADP + Orthophosphate + Malonyl-CoA (R00742, EC 6.4.1.2). Catalysed by acetyl-CoA carboxylase / biotin carboxylase 1: ACC (124154583).
- 3-Hydroxypropionyl-CoA <=> Propenoyl-CoA. 3-Hydroxypropionyl-CoA <=> Propenoyl-CoA + H2O (R03045, EC 4.2.1.17). Catalysed by enoyl-CoA hydratase: Echs1 (124162047); enoyl-CoA hydratase / long-chain 3-hydroxyacyl-CoA dehydrogenase: Mtpalpha (124165834).
- Succinate <=> Fumarate. Quinone + Succinate <=> Hydroquinone + Fumarate (R02164, EC 1.3.5.1). Catalysed by succinate dehydrogenase (ubiquinone) flavoprotein subunit: SdhA (124164539); succinate dehydrogenase (ubiquinone) iron-sulfur subunit: 124155733, 124159186; succinate dehydrogenase (ubiquinone) cytochrome b560 subunit: LOC124157992 (124157992); succinate dehydrogenase (ubiquinone) membrane anchor subunit: SdhD (124167820).
- Fumarate <=> (S)-Malate. (S)-Malate <=> Fumarate + H2O (R01082, EC 4.2.1.2). Catalysed by fumarate hydratase, class II: LOC124154716 (124154716).
- Crotonoyl-CoA <=> (S)-3-Hydroxybutanoyl-CoA. (S)-3-Hydroxybutanoyl-CoA <=> Crotonoyl-CoA + H2O (R03026, EC 4.2.1.17). Catalysed by enoyl-CoA hydratase: Echs1; enoyl-CoA hydratase / long-chain 3-hydroxyacyl-CoA dehydrogenase: Mtpalpha.
- (S)-3-Hydroxybutanoyl-CoA <=> Acetoacetyl-CoA. (S)-3-Hydroxybutanoyl-CoA + NAD+ <=> Acetoacetyl-CoA + NADH + H+ (R01975, EC 1.1.1.35). Catalysed by 3-hydroxyacyl-CoA dehydrogenase: 124170513.
- Acetoacetyl-CoA <=> Acetyl-CoA. 2 Acetyl-CoA <=> CoA + Acetoacetyl-CoA (R00238, EC 2.3.1.9). Catalysed by acetyl-CoA C-acetyltransferase: Acat2 (124166004), Acat1 (124169018).
- Pyruvate <=> Oxaloacetate. ATP + Pyruvate + HCO3- <=> ADP + Orthophosphate + Oxaloacetate (R00344, EC 6.4.1.1). Catalysed by pyruvate carboxylase: PCB (124154437).
- Oxaloacetate <=> (S)-Malate. (S)-Malate + NAD+ <=> Oxaloacetate + NADH + H+ (R00342, EC 1.1.1.37). Catalysed by malate dehydrogenase: Mdh1 (124157844); malate dehydrogenase: Mdh2 (124155753).
- 2-Oxoglutarate <=> Isocitrate. Isocitrate + NADP+ <=> 2-Oxoglutarate + CO2 + NADPH + H+ (R00267, EC 1.1.1.42). Catalysed by isocitrate dehydrogenase: Idh (124159328), 124161183.
- Isocitrate <=> cis-Aconitate. Isocitrate <=> cis-Aconitate + H2O (R01900, EC 4.2.1.3). Catalysed by aconitate hydratase: LOC124163334 (124163334), LOC124170438 (124170438).
- cis-Aconitate <=> Citrate. Citrate <=> cis-Aconitate + H2O (R01325, EC 4.2.1.3). Catalysed by aconitate hydratase: LOC124163334, LOC124170438.
- Citrate <=> Acetyl-CoA. ATP + Citrate + CoA <=> ADP + Orthophosphate + Acetyl-CoA + Oxaloacetate (R00352, EC 2.3.3.8). Catalysed by ATP citrate (pro-S)-lyase: ATPCL (124157197).
- Oxaloacetate + Acetyl-CoA <=> Citrate. Citrate + CoA <=> Acetyl-CoA + H2O + Oxaloacetate (R00351, EC 2.3.3.1). Catalysed by citrate synthase: kdn (124164004).
- Isocitrate <=> Oxalosuccinate. Isocitrate + NADP+ <=> Oxalosuccinate + NADPH + H+ (R01899, EC 1.1.1.42). Catalysed by isocitrate dehydrogenase: Idh, 124161183.
- Oxalosuccinate <=> 2-Oxoglutarate. Oxalosuccinate <=> 2-Oxoglutarate + CO2 (R00268, EC 1.1.1.42). Catalysed by isocitrate dehydrogenase: Idh, 124161183.
- 2-Oxoglutarate <=> L-Glutamate. L-Glutamate + NADP+ + H2O <=> 2-Oxoglutarate + Ammonia + NADPH + H+ (R00248, EC 1.4.1.3). Catalysed by glutamate dehydrogenase (NAD(P)+): LOC124160832 (124160832), Gdh (124170587).
- Glutaryl-CoA <=> Crotonoyl-CoA. Glutaryl-CoA + Electron-transferring flavoprotein <=> Crotonoyl-CoA + Reduced electron-transferring flavoprotein + CO2 (R02488, EC 1.3.8.6). Catalysed by glutaryl-CoA dehydrogenase: 124171343.
- L-2-Aminoadipate <=> 2-Oxoadipate. L-2-Aminoadipate + 2-Oxoglutarate <=> 2-Oxoadipate + L-Glutamate (R01939, EC 2.6.1.39). Catalysed by kynurenine/2-aminoadipate aminotransferase: LOC124161982 (124161982), LOC124162036 (124162036), LOC124162355 (124162355).
- Glycine <=> L-Serine. 5,10-Methylenetetrahydrofolate + Glycine + H2O <=> Tetrahydrofolate + L-Serine (R00945, EC 2.1.2.1). Catalysed by glycine hydroxymethyltransferase: Shmt (124156017), 124169181.
- Hydroxypyruvate <=> D-Glycerate. D-Glycerate + NAD+ <=> Hydroxypyruvate + NADH + H+ (R01388, EC 1.1.1.81). Catalysed by glyoxylate/hydroxypyruvate reductase: LOC124170949 (124170949).
- D-Glycerate <=> 2-Phospho-D-glycerate. D-Glycerate + ATP <=> 2-Phospho-D-glycerate + ADP (R08572, EC 2.7.1.165). Catalysed by glycerate 2-kinase: 124170763.
- 2-Phospho-D-glycerate <=> Phosphoenolpyruvate. 2-Phospho-D-glycerate <=> Phosphoenolpyruvate + H2O (R00658, EC 4.2.1.11). Catalysed by enolase 1/2/3: Eno (124159325).
- 5-Carboxy-2-pentenoyl-CoA <=> (3S)-3-Hydroxyadipyl-CoA. 5-Carboxy-2-pentenoyl-CoA + H2O <=> (3S)-3-Hydroxyadipyl-CoA (R06942, EC 4.2.1.17). Catalysed by enoyl-CoA hydratase: Echs1; enoyl-CoA hydratase / long-chain 3-hydroxyacyl-CoA dehydrogenase: Mtpalpha.
- (3S)-3-Hydroxyadipyl-CoA <=> 3-Oxoadipyl-CoA. (3S)-3-Hydroxyadipyl-CoA + NAD+ <=> 3-Oxoadipyl-CoA + NADH + H+ (R06941, EC 1.1.1.35). Catalysed by 3-hydroxyacyl-CoA dehydrogenase: 124170513.
- Oxaloacetate <=> L-Aspartate. L-Aspartate + 2-Oxoglutarate <=> Oxaloacetate + L-Glutamate (R00355, EC 2.6.1.1). Catalysed by aspartate aminotransferase, cytoplasmic: Got1 (124154145); aspartate aminotransferase, mitochondrial: Got2 (124155791).
- Pyruvate <=> L-Alanine. L-Alanine + 2-Oxoglutarate <=> Pyruvate + L-Glutamate (R00258, EC 2.6.1.2). Catalysed by alanine transaminase: 124163353, 124163354.
- Acetate <=> Acetyl-CoA. ATP + Acetate + CoA <=> AMP + Diphosphate + Acetyl-CoA (R00235, EC 6.2.1.1). Catalysed by acetyl-CoA synthetase: AcCoAS (124159011).
- Formate + Tetrahydrofolate <=> 10-Formyltetrahydrofolate. Tetrahydrofolate + Formate + ATP <=> ADP + Orthophosphate + 10-Formyltetrahydrofolate (R00943, EC 6.3.4.3). Catalysed by methylenetetrahydrofolate dehydrogenase (NADP+) / methenyltetrahydrofolate cyclohydrolase / formyltetrahydrofolate synthetase: pug (124167525), 124167764.
- 10-Formyltetrahydrofolate <=> 5,10-Methenyltetrahydrofolate. 5,10-Methenyltetrahydrofolate + H2O <=> 10-Formyltetrahydrofolate + H+ (R01655, EC 3.5.4.9). Catalysed by methylenetetrahydrofolate dehydrogenase (NADP+) / methenyltetrahydrofolate cyclohydrolase / formyltetrahydrofolate synthetase: pug, 124167764.
- 5,10-Methenyltetrahydrofolate <=> 5,10-Methylenetetrahydrofolate. 5,10-Methylenetetrahydrofolate + NADP+ <=> 5,10-Methenyltetrahydrofolate + NADPH (R01220, EC 1.5.1.5). Catalysed by methylenetetrahydrofolate dehydrogenase (NADP+) / methenyltetrahydrofolate cyclohydrolase / formyltetrahydrofolate synthetase: pug, 124167764.
- (2R)-3-Sulfolactate <=> 3-Sulfopyruvate. (2R)-3-Sulfolactate + NAD+ <=> 3-Sulfopyruvate + NADH + H+ (R07136, EC 1.1.1.37). Catalysed by malate dehydrogenase: Mdh1; malate dehydrogenase: Mdh2.
- 3-Oxopropanoate <=> Acetyl-CoA. 3-Oxopropanoate + CoA + NAD+ <=> Acetyl-CoA + CO2 + NADH + H+ (R00705, EC 1.2.1.18, 1.2.1.27). Catalysed by malonate-semialdehyde dehydrogenase (acetylating) / methylmalonate-semialdehyde dehydrogenase: 124153658.
- 3-Oxopropanoate <=> Acetyl-CoA. 3-Oxopropanoate + CoA + NADP+ <=> Acetyl-CoA + CO2 + NADPH + H+ (R00706, EC 1.2.1.18). Catalysed by malonate-semialdehyde dehydrogenase (acetylating) / methylmalonate-semialdehyde dehydrogenase: 124153658.
- D-Fructose 6-phosphate <=> D-Fructose 1,6-bisphosphate. ATP + D-Fructose 6-phosphate <=> ADP + D-Fructose 1,6-bisphosphate (R00756, EC 2.7.1.11). Catalysed by 6-phosphofructokinase 1: Pfk (124154262).
- (S)-Malate <=> Pyruvate + CO2. (S)-Malate + NADP+ <=> Pyruvate + CO2 + NADPH + H+ (R00216, EC 1.1.1.40). Catalysed by malate dehydrogenase (oxaloacetate-decarboxylating)(NADP+): 124170475, 124171907.
- Sulfate <=> Adenylyl sulfate. ATP + Sulfate <=> Diphosphate + Adenylyl sulfate (R00529, EC 2.7.7.4). Catalysed by 3'-phosphoadenosine 5'-phosphosulfate synthase: Papss (124160251).
- Adenylyl sulfate <=> 3'-Phosphoadenylyl sulfate. ATP + Adenylyl sulfate <=> ADP + 3'-Phosphoadenylyl sulfate (R00509, EC 2.7.1.25). Catalysed by 3'-phosphoadenosine 5'-phosphosulfate synthase: Papss.
- Acetaldehyde <=> Acetate. Acetaldehyde + NAD+ + H2O <=> Acetate + NADH + H+ (R00710, EC 1.2.1.3). Catalysed by aldehyde dehydrogenase (NAD+): 124161275, 124161276, 124162138, Aldh (124166758); aldehyde dehydrogenase family 9 member A1: LOC124158770 (124158770); aldehyde dehydrogenase family 7 member A1: Aldh7A1 (124160753).
- Acetaldehyde <=> Acetate. Acetaldehyde + NADP+ + H2O <=> Acetate + NADPH + H+ (R00711, EC 1.2.1.5). Catalysed by aldehyde dehydrogenase (NAD(P)+): Aldh-III (124157607).
- Glycolate <=> Glyoxylate. Glycolate + NADP+ <=> Glyoxylate + NADPH + H+ (R00465, EC 1.1.1.79). Catalysed by glyoxylate/hydroxypyruvate reductase: LOC124170949.
- Glycolate <=> Glyoxylate. Glycolate + Oxygen <=> Glyoxylate + Hydrogen peroxide (R00475, EC 1.1.3.15). Catalysed by (S)-2-hydroxy-acid oxidase: Hao (124160468).
- Succinate <=> Succinyl-CoA. ITP + Succinate + CoA <=> IDP + Orthophosphate + Succinyl-CoA (R00727, EC 6.2.1.4). Catalysed by succinyl-CoA synthetase alpha subunit: Scsalpha1 (124155451); succinyl-CoA synthetase beta subunit: ScsbetaA (124161308), ScsbetaG (124170673).
- Fumarate + Acetoacetate <=> 4-Fumarylacetoacetate. Acetoacetate + Fumarate <=> 4-Fumarylacetoacetate + H2O (R01364, EC 3.7.1.2). Catalysed by fumarylacetoacetase: Faa (124165514).
- Pyruvate <=> Phosphoenolpyruvate. ATP + Pyruvate <=> ADP + Phosphoenolpyruvate (R00200, EC 2.7.1.40). Catalysed by pyruvate kinase: LOC124161653 (124161653).
- Phosphoenolpyruvate <=> 3-Phosphonopyruvate (R00661, EC 5.4.2.9). Catalysed by phosphoenolpyruvate phosphomutase: LOC124163496 (124163496).
- Pyruvate <=> Acetyl-CoA. Pyruvate + CoA + NAD+ <=> Acetyl-CoA + CO2 + NADH + H+ (R00209, EC 1.2.1.104). Catalysed by pyruvate dehydrogenase E1 component subunit alpha: 124161512; pyruvate dehydrogenase E1 component subunit beta: Pdhb (124163615); dihydrolipoyl dehydrogenase: LOC124166960 (124166960); pyruvate dehydrogenase E2 component (dihydrolipoyllysine-residue acetyltransferase): muc (124164269).
- Succinate semialdehyde <=> Succinate. Succinate semialdehyde + NAD+ + H2O <=> Succinate + NADH + H+ (R00713, EC 1.2.1.24). Catalysed by succinate-semialdehyde dehydrogenase: Ssadh (124170560).
- Oxaloacetate <=> Phosphoenolpyruvate. GTP + Oxaloacetate <=> GDP + Phosphoenolpyruvate + CO2 (R00431, EC 4.1.1.32). Catalysed by phosphoenolpyruvate carboxykinase (GTP): 124155717.
- Oxaloacetate <=> Phosphoenolpyruvate. ITP + Oxaloacetate <=> IDP + Phosphoenolpyruvate + CO2 (R00726, EC 4.1.1.32). Catalysed by phosphoenolpyruvate carboxykinase (GTP): 124155717.
- L-Glutamate <=> L-Glutamine. 2 L-Glutamate + NAD+ <=> L-Glutamine + 2-Oxoglutarate + NADH + H+ (R00093, EC 1.4.1.14). Catalysed by glutamate synthase (NADH): LOC124160182 (124160182).
- L-Glutamate <=> 2-Oxoglutarate. L-Glutamate + NAD+ + H2O <=> 2-Oxoglutarate + Ammonia + NADH + H+ (R00243, EC 1.4.1.3). Catalysed by glutamate dehydrogenase (NAD(P)+): LOC124160832, Gdh.
- 2-Oxoglutarate <=> Succinyl-CoA. 2-Oxoglutarate + CoA + NAD+ <=> Succinyl-CoA + CO2 + NADH + H+ (R08549, EC 1.2.1.105). Catalysed by 2-oxoglutarate dehydrogenase E1 component: Ogdh (124160815); dihydrolipoyl dehydrogenase: LOC124166960; 2-oxoglutarate dehydrogenase E2 component (dihydrolipoamide succinyltransferase): LOC124168241 (124168241).
- L-Glutamate <=> 4-Aminobutanoate. L-Glutamate <=> 4-Aminobutanoate + CO2 (R00261, EC 4.1.1.15). Catalysed by glutamate decarboxylase: Gad1 (124165146).
- 4-Aminobutanoate <=> Succinate semialdehyde. 4-Aminobutanoate + 2-Oxoglutarate <=> Succinate semialdehyde + L-Glutamate (R01648, EC 2.6.1.19). Catalysed by 4-aminobutyrate aminotransferase / (S)-3-amino-2-methylpropionate transaminase: Gabat (124169613).
- L-Glutamate <=> L-Glutamyl-tRNA(Glu). tRNA(Glu) + L-Glutamate + ATP <=> L-Glutamyl-tRNA(Glu) + Diphosphate + AMP (R05578, EC 6.1.1.17). Catalysed by glutamyl-tRNA synthetase: GluRS-m (124161007); bifunctional glutamyl/prolyl-tRNA synthetase: GluProRS (124166770).
- 5-Aminolevulinate <=> Porphobilinogen. 2 5-Aminolevulinate <=> Porphobilinogen + 2 H2O (R00036, EC 4.2.1.24). Catalysed by porphobilinogen synthase: 124157575, 124171017.
- Porphobilinogen <=> Hydroxymethylbilane. 4 Porphobilinogen + H2O <=> Hydroxymethylbilane + 4 Ammonia (R00084, EC 2.5.1.61). Catalysed by hydroxymethylbilane synthase: Hmbs (124166562).
- Hydroxymethylbilane <=> Uroporphyrinogen III. Hydroxymethylbilane <=> Uroporphyrinogen III + H2O (R03165, EC 4.2.1.75). Catalysed by uroporphyrinogen-III synthase: LOC124154087 (124154087).
- Isocitrate <=> 2-Oxoglutarate. Isocitrate + NAD+ <=> 2-Oxoglutarate + CO2 + NADH + H+ (R00709, EC 1.1.1.41). Catalysed by isocitrate dehydrogenase (NAD+): Idh3b (124153585), 124161996, Idh3a (124166687), LOC124171692 (124171692).
- 3-Phospho-D-glycerate <=> 3-Phosphonooxypyruvate. 3-Phospho-D-glycerate + NAD+ <=> 3-Phosphonooxypyruvate + NADH + H+ (R01513, EC 1.1.1.95). Catalysed by D-3-phosphoglycerate dehydrogenase / 2-oxoglutarate reductase: 124163308.
- D-Ribose 5-phosphate <=> 5-Phospho-alpha-D-ribose 1-diphosphate. ATP + D-Ribose 5-phosphate <=> AMP + 5-Phospho-alpha-D-ribose 1-diphosphate (R01049, EC 2.7.6.1). Catalysed by ribose-phosphate pyrophosphokinase: Prps (124158665).
- L-Pipecolate <=> (S)-2,3,4,5-Tetrahydropyridine-2-carboxylate. L-Pipecolate + Oxygen <=> (S)-2,3,4,5-Tetrahydropyridine-2-carboxylate + Hydrogen peroxide (R02204, EC 1.5.3.7). Catalysed by sarcosine oxidase / L-pipecolate oxidase: LOC124155761 (124155761).
- L-2-Aminoadipate 6-semialdehyde <=> L-2-Aminoadipate. L-2-Aminoadipate 6-semialdehyde + NAD+ + H2O <=> L-2-Aminoadipate + NADH + H+ (R03102, EC 1.2.1.31). Catalysed by aldehyde dehydrogenase family 7 member A1: Aldh7A1.
- L-2-Aminoadipate 6-semialdehyde <=> L-2-Aminoadipate. L-2-Aminoadipate 6-semialdehyde + NADP+ + H2O <=> L-2-Aminoadipate + NADPH + H+ (R03103, EC 1.2.1.31). Catalysed by aldehyde dehydrogenase family 7 member A1: Aldh7A1.
- L-Serine <=> 5,10-Methylenetetrahydromethanopterin. L-Serine + 5,6,7,8-Tetrahydromethanopterin <=> 5,10-Methylenetetrahydromethanopterin + Glycine + H2O (R09099, EC 2.1.2.1). Catalysed by glycine hydroxymethyltransferase: Shmt, 124169181.
- 2-Phospho-D-glycerate <=> 3-Phospho-D-glycerate (R01518, EC 5.4.2.11). Catalysed by 2,3-bisphosphoglycerate-dependent phosphoglycerate mutase: Pglym78 (124155642).
- alpha-D-Glucose 6-phosphate <=> beta-D-Fructose 6-phosphate (R02740, EC 5.3.1.9). Catalysed by glucose-6-phosphate isomerase: Pgi.
- Homogentisate <=> 4-Maleylacetoacetate. Homogentisate + Oxygen <=> 4-Maleylacetoacetate (R02519, EC 1.13.11.5). Catalysed by homogentisate 1,2-dioxygenase: hgo (124170916).
- 4-Maleylacetoacetate <=> 4-Fumarylacetoacetate (R03181, EC 5.2.1.2). Catalysed by maleylacetoacetate isomerase: LOC124167979 (124167979).
- 3-Fumarylpyruvate <=> Fumarate + Pyruvate. 3-Fumarylpyruvate + H2O <=> Fumarate + Pyruvate (R01085, EC 3.7.1.5). Catalysed by acylpyruvate hydrolase: LOC124155384 (124155384).
- S-(Hydroxymethyl)glutathione <=> S-Formylglutathione. S-(Hydroxymethyl)glutathione + NAD+ <=> S-Formylglutathione + NADH + H+ (R06983, EC 1.1.1.284). Catalysed by S-(hydroxymethyl)glutathione dehydrogenase / alcohol dehydrogenase: Fdh (124170948).
- S-Formylglutathione <=> Formate. S-Formylglutathione + H2O <=> Formate + Glutathione (R00527, EC 3.1.2.12). Catalysed by S-formylglutathione hydrolase: 124161236.
- 5-Methyltetrahydrofolate <=> 5,10-Methylenetetrahydrofolate. 5-Methyltetrahydrofolate + NADP+ <=> 5,10-Methylenetetrahydrofolate + NADPH + H+ (R01224, EC 1.5.1.53). Catalysed by methylenetetrahydrofolate reductase (NADPH): 124163299.
- Xanthine <=> Urate. Xanthine + NAD+ + H2O <=> Urate + NADH + H+ (R02103, EC 1.17.1.4). Catalysed by xanthine dehydrogenase/oxidase: LOC124157469 (124157469), ry (124157470).
- Ammonia <=> L-Glutamine. ATP + L-Glutamate + Ammonia <=> ADP + Orthophosphate + L-Glutamine (R00253, EC 6.3.1.2). Catalysed by glutamine synthetase: Gs2 (124157239).
- 3'-Phosphoadenylyl sulfate <=> Adenylyl sulfate. 3'-Phosphoadenylyl sulfate + H2O <=> Adenylyl sulfate + Orthophosphate (R00508, EC 3.1.3.7). Catalysed by 3'(2'), 5'-bisphosphate nucleotidase: LOC124167520 (124167520); Golgi-resident PAP phosphatase: LOC124164557 (124164557).
- Sulfite <=> Sulfate. Sulfite + Oxygen + H2O <=> Sulfate + Hydrogen peroxide (R00533, EC 1.8.3.1). Catalysed by sulfite oxidase: shop (124156251).
- Hydrogen sulfide <=> S-Sulfanylglutathione. Hydrogen sulfide + Glutathione + Quinone <=> S-Sulfanylglutathione + Hydroquinone (R11929, EC 1.8.5.8). Catalysed by eukaryotic sulfide quinone oxidoreductase: Sqor (124165397).
- S-Sulfanylglutathione <=> Sulfite. S-Sulfanylglutathione + Oxygen + H2O <=> Glutathione + Sulfite (R08678, EC 1.13.11.18). Catalysed by sulfur dioxygenase: 124153804.
- Methanethiol <=> Hydrogen sulfide. Methanethiol + Oxygen + H2O <=> Hydrogen sulfide + Formaldehyde + Hydrogen peroxide (R01851, EC 1.8.3.4). Catalysed by methanethiol oxidase: 124160247.
- D-Glucose 1-phosphate <=> UDP-glucose. UTP + D-Glucose 1-phosphate <=> Diphosphate + UDP-glucose (R00289, EC 2.7.7.9). Catalysed by UTP--glucose-1-phosphate uridylyltransferase: UGP (124169165).
- UDP-glucose <=> UDP-glucuronate. UDP-glucose + H2O + 2 NAD+ <=> UDP-glucuronate + 2 NADH + 2 H+ (R00286, EC 1.1.1.22). Catalysed by UDPglucose 6-dehydrogenase: sgl (124157618).
- O-Phospho-L-serine <=> L-Serine. O-Phospho-L-serine + H2O <=> L-Serine + Orthophosphate (R00582, EC 3.1.3.3). Catalysed by phosphoserine phosphatase: aay (124159513).
- Ethanol <=> Acetaldehyde. Ethanol + NADP+ <=> Acetaldehyde + NADPH + H+ (R00746, EC 1.1.1.2). Catalysed by alcohol dehydrogenase (NADP+): LOC124167680 (124167680), LOC124168054 (124168054), LOC124168274 (124168274).
- Ethanol <=> Acetaldehyde. Ethanol + NAD+ <=> Acetaldehyde + NADH + H+ (R00754, EC 1.1.1.1). Catalysed by S-(hydroxymethyl)glutathione dehydrogenase / alcohol dehydrogenase: Fdh.
- D-Fructose <=> D-Fructose 1-phosphate. ATP + D-Fructose <=> ADP + D-Fructose 1-phosphate (R00866, EC 2.7.1.3). Catalysed by ketohexokinase: 124153912.
- D-Fructose 1-phosphate <=> Glycerone phosphate. D-Fructose 1-phosphate <=> Glycerone phosphate + D-Glyceraldehyde (R02568, EC 4.1.2.13). Catalysed by fructose-bisphosphate aldolase, class I: LOC124155971.
- alpha-D-Glucose <=> beta-D-Glucose (R01602, EC 5.1.3.3). Catalysed by aldose 1-epimerase: LOC124153407 (124153407).
- D-Glucono-1,5-lactone <=> D-Gluconic acid. D-Glucono-1,5-lactone + H2O <=> D-Gluconic acid (R01519, EC 3.1.1.17). Catalysed by gluconolactonase: LOC124161850 (124161850), LOC124172895 (124172895).
- beta-D-Glucose <=> beta-D-Glucose 6-phosphate. ATP + beta-D-Glucose <=> ADP + beta-D-Glucose 6-phosphate (R01600, EC 2.7.1.1). Catalysed by hexokinase: Hex-A (124155705), LOC124160125 (124160125).
- beta-D-Glucose <=> beta-D-Glucose 6-phosphate. beta-D-Glucose + ADP <=> beta-D-Glucose 6-phosphate + AMP (R09086, EC 2.7.1.147). Catalysed by ADP-dependent glucokinase: 124154271.
- alpha-D-Glucose <=> alpha-D-Glucose 6-phosphate. ATP + alpha-D-Glucose <=> ADP + alpha-D-Glucose 6-phosphate (R01786, EC 2.7.1.1). Catalysed by hexokinase: Hex-A, LOC124160125.
- alpha-D-Glucose <=> alpha-D-Glucose 6-phosphate. alpha-D-Glucose + ADP <=> alpha-D-Glucose 6-phosphate + AMP (R09085, EC 2.7.1.147). Catalysed by ADP-dependent glucokinase: 124154271.
- D-Glucose 1-phosphate <=> alpha-D-Glucose 6-phosphate (R00959, EC 5.4.2.2). Catalysed by phosphoglucomutase: Pgm1 (124166351); phosphoglucomutase / phosphopentomutase: Pgm2a (124157646).
- Butanoyl-CoA <=> Crotonoyl-CoA. Butanoyl-CoA + FAD <=> FADH2 + Crotonoyl-CoA (R01175, EC 1.3.8.1). Catalysed by butyryl-CoA dehydrogenase: Arc42 (124156179), 124157195.
- Benzoyl phosphate <=> Benzoate. Benzoyl phosphate + H2O <=> Benzoate + Orthophosphate (R01421, EC 3.6.1.7). Catalysed by acylphosphatase: LOC124157482 (124157482), LOC124168317 (124168317).
- Pyridoxamine <=> Pyridoxal. Pyridoxamine + H2O + Oxygen <=> Pyridoxal + Ammonia + Hydrogen peroxide (R01710, EC 1.4.3.5). Catalysed by pyridoxamine 5'-phosphate oxidase: 124158883, 124166476, 124166969.
- Pyridoxine <=> Pyridoxal. Pyridoxine + Oxygen <=> Pyridoxal + Hydrogen peroxide (R01711, EC 1.4.3.5). Catalysed by pyridoxamine 5'-phosphate oxidase: 124158883, 124166476, 124166969.
- L-Threonine <=> Glycine. L-Threonine <=> Glycine + Acetaldehyde (R00751, EC 4.1.2.48). Catalysed by threonine aldolase: LOC124167781 (124167781).
- (S)-Lactate <=> Pyruvate. (S)-Lactate + NAD+ <=> Pyruvate + NADH + H+ (R00703, EC 1.1.1.27). Catalysed by L-lactate dehydrogenase: Ldh (124159244).
- epsilon-Caprolactone <=> 6-Hydroxyhexanoic acid. epsilon-Caprolactone + H2O <=> 6-Hydroxyhexanoic acid (R03751, EC 3.1.1.17). Catalysed by gluconolactonase: LOC124161850, LOC124172895.
- 6-Hydroxyhexanoic acid <=> Adipate semialdehyde. 6-Hydroxyhexanoic acid + NADP+ <=> Adipate semialdehyde + NADPH + H+ (R05231, EC 1.1.1.2). Catalysed by alcohol dehydrogenase (NADP+): LOC124167680, LOC124168054, LOC124168274.
- 3-Hydroxy-3-(4-methylpent-3-en-1-yl)glutaryl-CoA <=> 7-Methyl-3-oxo-6-octenoyl-CoA. 3-Hydroxy-3-(4-methylpent-3-en-1-yl)glutaryl-CoA <=> 7-Methyl-3-oxo-6-octenoyl-CoA + Acetate (R08090, EC 4.1.3.4). Catalysed by hydroxymethylglutaryl-CoA lyase: Hmgcl (124154003).
- 3-Hydroxy-5-methylhex-4-enoyl-CoA <=> 5-Methyl-3-oxo-4-hexenoyl-CoA. 3-Hydroxy-5-methylhex-4-enoyl-CoA + NAD+ <=> 5-Methyl-3-oxo-4-hexenoyl-CoA + NADH + H+ (R08094, EC 1.1.1.35). Catalysed by 3-hydroxyacyl-CoA dehydrogenase: 124170513.
- O-Phospho-L-serine <=> 3-Phosphonooxypyruvate. O-Phospho-L-serine + 2-Oxoglutarate <=> 3-Phosphonooxypyruvate + L-Glutamate (R04173, EC 2.6.1.52). Catalysed by phosphoserine aminotransferase: 124172442.
- Chloroacetaldehyde <=> Chloroacetic acid. Chloroacetaldehyde + NAD+ + H2O <=> Chloroacetic acid + NADH + H+ (R05286, EC 1.2.1.3). Catalysed by aldehyde dehydrogenase (NAD+): 124161275, 124161276, 124162138, Aldh.
- trans-3-Chloro-2-propene-1-ol <=> trans-3-Chloroallyl aldehyde. trans-3-Chloro-2-propene-1-ol + NAD+ <=> trans-3-Chloroallyl aldehyde + NADH + H+ (R05233, EC 1.1.1.1). Catalysed by S-(hydroxymethyl)glutathione dehydrogenase / alcohol dehydrogenase: Fdh.
- trans-3-Chloroallyl aldehyde <=> trans-3-Chloroacrylic acid. trans-3-Chloroallyl aldehyde + H2O <=> trans-3-Chloroacrylic acid + 2 H+ (R05237, EC 1.2.1.3). Catalysed by aldehyde dehydrogenase (NAD+): 124161275, 124161276, 124162138, Aldh.
- cis-3-Chloro-2-propene-1-ol <=> cis-3-Chloroallyl aldehyde. cis-3-Chloro-2-propene-1-ol + NAD+ <=> cis-3-Chloroallyl aldehyde + NADH + H+ (R05234, EC 1.1.1.1). Catalysed by S-(hydroxymethyl)glutathione dehydrogenase / alcohol dehydrogenase: Fdh.
- cis-3-Chloroallyl aldehyde <=> cis-3-Chloroacrylic acid. cis-3-Chloroallyl aldehyde + H2O <=> cis-3-Chloroacrylic acid + 2 H+ (R05238, EC 1.2.1.3). Catalysed by aldehyde dehydrogenase (NAD+): 124161275, 124161276, 124162138, Aldh.
- Phenylacetaldehyde <=> Phenylacetic acid. Phenylacetaldehyde + NAD+ + H2O <=> Phenylacetic acid + NADH + H+ (R02536, EC 1.2.1.5). Catalysed by aldehyde dehydrogenase (NAD(P)+): Aldh-III.
- Phenylacetaldehyde <=> Phenylacetic acid. Phenylacetaldehyde + NADP+ + H2O <=> Phenylacetic acid + NADPH + H+ (R02537, EC 1.2.1.5). Catalysed by aldehyde dehydrogenase (NAD(P)+): Aldh-III.
- 1-Hydroxymethylnaphthalene <=> 1-Naphthaldehyde. 1-Hydroxymethylnaphthalene + NAD+ <=> 1-Naphthaldehyde + NADH + H+ (R06917, EC 1.1.1.1). Catalysed by S-(hydroxymethyl)glutathione dehydrogenase / alcohol dehydrogenase: Fdh.
- (2-Naphthyl)methanol <=> 2-Naphthaldehyde. (2-Naphthyl)methanol + NAD+ <=> 2-Naphthaldehyde + NADH + H+ (R06927, EC 1.1.1.1). Catalysed by S-(hydroxymethyl)glutathione dehydrogenase / alcohol dehydrogenase: Fdh.
- L-Fuconate <=> 2-Dehydro-3-deoxy-L-fuconate. L-Fuconate <=> 2-Dehydro-3-deoxy-L-fuconate + H2O (R03688, EC 4.2.1.68). Catalysed by L-fuconate dehydratase: 124162489.

[Other genes on the map]
- Amacr (124156250): alpha-methylacyl-CoA racemase [K01796; EC 5.1.99.4]
- 124161871: pyruvate dehydrogenase protein X component, mitochondrial-like [K13997]

This pathway is Microbial metabolism in diverse environments - Ischnura elegans (blue-tailed damselfly).
KEGG pathway iel01120
Class: Pathway map

[Modules complete in this genome]
- Pentose phosphate pathway (Pentose phosphate cycle) (M00004)
- Pentose phosphate pathway, oxidative phase, glucose-6P => ribulose-5P (M00006)
- Pentose phosphate pathway, non-oxidative phase, fructose-6P => ribose-5P (M00007)
